One subsystem of AGORA 1.03 Pediococcus pentosaceus ATCC 25745, a genome-scale metabolic model of Pediococcus pentosaceus ATCC 25745: 8 reactions and 9 genes.

reaction | equation | compartment | EC | gene rule | PMID
aspartate-semialdehyde dehydrogenase | L-Aspartate 4-semialdehyde + NADP+ + phosphate <-> 4-Phospho-L-aspartate + H+ + NADPH | cytosol | 1.2.1.11 | 278197.10.peg.114 | -
aspartate kinase | L-aspartate(1-) + ATP <-> 4-Phospho-L-aspartate + ADP | cytosol | 2.7.2.4 | 278197.10.peg.121 | -
choline dehydrogenase | Choline + NAD+ -> betaine aldehyde + H+ + NADH | cytosol | 1.1.1, 1.1.1.1 | g.647.peg.1421 or g.647.peg.98 | -
glycine cleavage complex | S-Aminomethyldihydrolipoylprotein + 5,6,7,8-Tetrahydrofolate -> Dihydrolipolprotein + 5,10-Methylenetetrahydrofolate + Ammonium | cytosol | 2.1.2.10 | g.647.peg.363 | -
Glycine Hydroxymethyltransferase, Reversible | L-serine + 5,6,7,8-Tetrahydrofolate <-> Glycine + H2O + 5,10-Methylenetetrahydrofolate | cytosol | 2.1.2.1 | 278197.10.peg.1165 | -
3-Phospho-D-glycerateNAD+ 2-oxidoreductase | 3-Phospho-D-glycerate + NAD+ <-> 3-phosphonatooxypyruvate(3-) + H+ + NADH | cytosol | - | 278197.10.peg.1211 | -
d_Serine deaminase | D-serine -> Ammonium + pyruvate | cytosol | 4.3.1.18 | g.647.peg.743 | -
L-Threonine Deaminase | L-threonine -> 2-Oxobutanoate + Ammonium | cytosol | 4.3.1.19 | 278197.10.peg.150 | -

Subsystem: Glycine, serine, alanine, and threonine metabolism